Pathway: Biosynthesis of nucleotide sugars - Herbaspirillum huttiense
KEGG pathway hhf01250
Organism: Herbaspirillum huttiense (Prokaryotes > Bacteria > Betaproteobacteria > Herbaspirillum)
The steps and any description are KEGG's general ones. This genome's genes are matched to them by orthology.
Only part of this genome's gene assignments is listed here.
Class: Pathway map

UDP-MurNAc biosynthesis, Fru-6P => UDP-MurNAc (module M00995, complete in this genome):
(1) D-Fructose 6-phosphate => D-Glucosamine 6-phosphate. L-Glutamine + D-Fructose 6-phosphate <=> L-Glutamate + D-Glucosamine 6-phosphate (R00768, EC 2.6.1.16). Catalysed by glutamine---fructose-6-phosphate transaminase (isomerizing): glmS (E2K99_22990), E2K99_23970.
(2) D-Glucosamine 6-phosphate => alpha-D-Glucosamine 1-phosphate. alpha-D-Glucosamine 1-phosphate <=> D-Glucosamine 6-phosphate (R02060, EC 5.4.2.10). Catalysed by phosphoglucosamine mutase: glmM (E2K99_06940).
(3) alpha-D-Glucosamine 1-phosphate => N-Acetyl-alpha-D-glucosamine 1-phosphate. Acetyl-CoA + alpha-D-Glucosamine 1-phosphate <=> CoA + N-Acetyl-alpha-D-glucosamine 1-phosphate (R05332, EC 2.3.1.157). Catalysed by bifunctional UDP-N-acetylglucosamine pyrophosphorylase / glucosamine-1-phosphate N-acetyltransferase: glmU (E2K99_22980); glucosamine-1-phosphate N-acetyltransferase: E2K99_22715.
(4) N-Acetyl-alpha-D-glucosamine 1-phosphate => UDP-N-acetyl-alpha-D-glucosamine. UTP + N-Acetyl-alpha-D-glucosamine 1-phosphate <=> Diphosphate + UDP-N-acetyl-alpha-D-glucosamine (R00416, EC 2.7.7.23). Catalysed by bifunctional UDP-N-acetylglucosamine pyrophosphorylase / glucosamine-1-phosphate N-acetyltransferase: glmU.
(5) UDP-N-acetyl-alpha-D-glucosamine => UDP-N-acetyl-3-(1-carboxyvinyl)-D-glucosamine. Phosphoenolpyruvate + UDP-N-acetyl-alpha-D-glucosamine <=> UDP-N-acetyl-3-(1-carboxyvinyl)-D-glucosamine + Orthophosphate (R00660, EC 2.5.1.7). Catalysed by UDP-N-acetylglucosamine 1-carboxyvinyltransferase: murA (E2K99_21225), E2K99_23705.
(6) UDP-N-acetyl-3-(1-carboxyvinyl)-D-glucosamine => UDP-N-acetylmuramate. UDP-N-acetylmuramate + NAD+ <=> UDP-N-acetyl-3-(1-carboxyvinyl)-D-glucosamine + NADH + H+ (R03191, EC 1.3.1.98). Catalysed by UDP-N-acetylmuramate dehydrogenase: murB (E2K99_07185). Alternatively: UDP-N-acetylmuramate + NADP+ <=> UDP-N-acetyl-3-(1-carboxyvinyl)-D-glucosamine + NADPH + H+ (R03192, EC 1.3.1.98). Catalysed by UDP-N-acetylmuramate dehydrogenase: murB.

CMP-KDO biosynthesis, ribulose-5P => CMP-KDO (module M00063, complete in this genome):
(1) D-Ribulose 5-phosphate => D-Arabinose 5-phosphate. D-Arabinose 5-phosphate <=> D-Ribulose 5-phosphate (R01530, EC 5.3.1.13). Catalysed by arabinose-5-phosphate isomerase: E2K99_20650.
(2) D-Arabinose 5-phosphate => 3-Deoxy-D-manno-octulosonate 8-phosphate. 3-Deoxy-D-manno-octulosonate 8-phosphate + Orthophosphate <=> Phosphoenolpyruvate + D-Arabinose 5-phosphate + H2O (R03254, EC 2.5.1.55). Catalysed by 2-dehydro-3-deoxyphosphooctonate aldolase (KDO 8-P synthase): E2K99_14530.
(3) 3-Deoxy-D-manno-octulosonate 8-phosphate => 3-Deoxy-D-manno-octulosonate. 3-Deoxy-D-manno-octulosonate 8-phosphate + H2O <=> 3-Deoxy-D-manno-octulosonate + Orthophosphate (R03350, EC 3.1.3.45). Catalysed by 3-deoxy-D-manno-octulosonate 8-phosphate phosphatase (KDO 8-P phosphatase): E2K99_20655.
(4) 3-Deoxy-D-manno-octulosonate => CMP-3-deoxy-D-manno-octulosonate. CTP + 3-Deoxy-D-manno-octulosonate <=> Diphosphate + CMP-3-deoxy-D-manno-octulosonate (R03351, EC 2.7.7.38). Catalysed by 3-deoxy-manno-octulosonate cytidylyltransferase (CMP-KDO synthetase): kdsB (E2K99_05655).

dTDP-L-Rha biosynthesis, Glc-1P => dTDP-L-Rha (module M00793, complete in this genome):
(1) D-Glucose 1-phosphate => dTDP-glucose. dTTP + D-Glucose 1-phosphate <=> Diphosphate + dTDP-glucose (R02328, EC 2.7.7.24). Catalysed by glucose-1-phosphate thymidylyltransferase: rfbA (E2K99_02660).
(2) dTDP-glucose => dTDP-4-oxo-6-deoxy-D-glucose. dTDP-glucose <=> dTDP-4-oxo-6-deoxy-D-glucose + H2O (R06513, EC 4.2.1.46). Catalysed by dTDP-glucose 4,6-dehydratase: rfbB (E2K99_02650), E2K99_22615.
(3) dTDP-4-oxo-6-deoxy-D-glucose <=> dTDP-4-dehydro-beta-L-rhamnose (R06514, EC 5.1.3.13). Catalysed by dTDP-4-dehydrorhamnose 3,5-epimerase: rfbC (E2K99_02665), E2K99_22585.
(4) dTDP-4-dehydro-beta-L-rhamnose => dTDP-L-rhamnose. dTDP-L-rhamnose + NADP+ <=> dTDP-4-dehydro-beta-L-rhamnose + NADPH + H+ (R02777, EC 1.1.1.133). Catalysed by dTDP-4-dehydrorhamnose reductase: rfbD (E2K99_02655), rfbD (E2K99_22570).

UDP-MurNAc biosynthesis, anhMurNAc => UDP-MurNAc (module M00996, complete in this genome):
(1) 1,6-Anhydro-N-acetyl-beta-muramate => N-Acetylmuramic acid 6-phosphate. ATP + 1,6-Anhydro-N-acetyl-beta-muramate + H2O <=> ADP + N-Acetylmuramic acid 6-phosphate (R12755, EC 2.7.1.170). Catalysed by anhydro-N-acetylmuramic acid kinase: E2K99_02300.
(2) N-Acetylmuramic acid 6-phosphate => N-Acetylmuramate. N-Acetylmuramic acid 6-phosphate + H2O <=> N-Acetylmuramate + Orthophosphate (R11785, EC 3.1.3.105). Catalysed by N-acetyl-D-muramate 6-phosphate phosphatase: E2K99_18815.
(3) N-Acetylmuramate => N-Acetylmuramic acid alpha-1-phosphate. N-Acetylmuramate + ATP <=> N-Acetylmuramic acid alpha-1-phosphate + ADP (R11024, EC 2.7.1.221). Catalysed by N-acetylmuramate 1-kinase: E2K99_03865.
(4) N-Acetylmuramic acid alpha-1-phosphate => UDP-N-acetylmuramate. N-Acetylmuramic acid alpha-1-phosphate + UTP <=> UDP-N-acetylmuramate + Diphosphate (R11025, EC 2.7.7.99). Catalysed by N-acetyl-alpha-D-muramate 1-phosphate uridylyltransferase: E2K99_03860.

UDP-Glc biosynthesis, Glc => UDP-Glc (module M00549, complete in this genome):
(1) alpha-D-Glucose => alpha-D-Glucose 6-phosphate. ATP + alpha-D-Glucose <=> ADP + alpha-D-Glucose 6-phosphate (R01786, EC 2.7.1.2). Catalysed by glucokinase: E2K99_18235.
(2) alpha-D-Glucose 6-phosphate => D-Glucose 1-phosphate. D-Glucose 1-phosphate <=> alpha-D-Glucose 6-phosphate (R00959, EC 5.4.2.2). Catalysed by phosphoglucomutase: E2K99_14195; phosphomannomutase / phosphoglucomutase: E2K99_02755.
(3) D-Glucose 1-phosphate => UDP-glucose. UTP + D-Glucose 1-phosphate <=> Diphosphate + UDP-glucose (R00289, EC 2.7.7.9). Catalysed by UTP--glucose-1-phosphate uridylyltransferase: galU (E2K99_11325), galU (E2K99_14210); UTP---glucose-1-phosphate uridylyltransferase: E2K99_10165.

GDP-Man biosynthesis, Fru-6P => GDP-Man (module M01000, complete in this genome):
(1) D-Fructose 6-phosphate <=> D-Mannose 6-phosphate. D-Mannose 6-phosphate <=> D-Fructose 6-phosphate (R00772, EC 5.3.1.8). Catalysed by mannose-1-phosphate guanylyltransferase / mannose-6-phosphate isomerase: E2K99_10170.
(2) D-Mannose 6-phosphate <=> D-Mannose 1-phosphate (R01818, EC 5.4.2.8). Catalysed by phosphomannomutase / phosphoglucomutase: E2K99_02755.
(3) D-Mannose 1-phosphate => GDP-mannose. GTP + D-Mannose 1-phosphate <=> Diphosphate + GDP-mannose (R00885, EC 2.7.7.13). Catalysed by mannose-1-phosphate guanylyltransferase: E2K99_22660; mannose-1-phosphate guanylyltransferase / mannose-6-phosphate isomerase: E2K99_10170.

ADP-LDmanHep biosynthesis, sedoheptulose-7P => ADP-LDmanHep (module M00064, partly present):
(1) Sedoheptulose 7-phosphate <=> D-glycero-beta-D-manno-Heptose 7-phosphate (R05645, EC 5.3.1.28). Catalysed by D-sedoheptulose 7-phosphate isomerase: E2K99_22610, E2K99_24610.
(2) D-glycero-beta-D-manno-Heptose 7-phosphate => D-glycero-beta-D-manno-Heptose 1,7-bisphosphate. ATP + D-glycero-beta-D-manno-Heptose 7-phosphate <=> ADP + D-glycero-beta-D-manno-Heptose 1,7-bisphosphate (R05646, EC 2.7.1.167). Catalysed by D-glycero-beta-D-manno-heptose-7-phosphate kinase: rfaE1 (E2K99_18750).
(3) D-glycero-beta-D-manno-Heptose 1,7-bisphosphate => D-glycero-beta-D-manno-Heptose 1-phosphate. D-glycero-beta-D-manno-Heptose 1,7-bisphosphate + H2O <=> D-glycero-beta-D-manno-Heptose 1-phosphate + Orthophosphate (R05647, EC 3.1.3.82). Catalysed by D-glycero-D-manno-heptose 1,7-bisphosphate phosphatase: gmhB (E2K99_03925).
(4) D-glycero-beta-D-manno-Heptose 1-phosphate => ADP-D-glycero-beta-D-manno-heptose. ATP + D-glycero-beta-D-manno-Heptose 1-phosphate <=> Diphosphate + ADP-D-glycero-beta-D-manno-heptose (R05644, EC 2.7.7.70). Catalysed by D-glycero-beta-D-manno-heptose 1-phosphate adenylyltransferase: rfaE2 (E2K99_21600).
(5) ADP-D-glycero-beta-D-manno-heptose => ADP-L-glycero-beta-D-manno-heptose. Reaction R05176.

CDP-Abe biosynthesis, Glc-1P => CDP-Abe (module M01030, partly present):
(1) D-Glucose 1-phosphate => CDP-glucose. CTP + D-Glucose 1-phosphate <=> Diphosphate + CDP-glucose (R00956, EC 2.7.7.33). Catalysed by glucose-1-phosphate cytidylyltransferase: rfbF (E2K99_22590).
(2) CDP-glucose => CDP-4-dehydro-6-deoxy-D-glucose. CDP-glucose <=> CDP-4-dehydro-6-deoxy-D-glucose + H2O (R02426, EC 4.2.1.45). Catalysed by CDP-glucose 4,6-dehydratase: rfbG (E2K99_22560), rfbG (E2K99_22970).
(3) CDP-4-dehydro-6-deoxy-D-glucose => CDP-4-dehydro-3,6-dideoxy-D-glucose. CDP-4-dehydro-3,6-dideoxy-D-glucose + NAD+ + H2O <=> CDP-4-dehydro-6-deoxy-D-glucose + NADH + H+ (R03391, EC 1.17.1.1). Catalysed by CDP-4-dehydro-6-deoxyglucose reductase, E3: E2K99_17265, E2K99_18535. Alternatively: CDP-4-dehydro-3,6-dideoxy-D-glucose + NADP+ + H2O <=> CDP-4-dehydro-6-deoxy-D-glucose + NADPH + H+ (R03392, EC 1.17.1.1). Catalysed by CDP-4-dehydro-6-deoxyglucose reductase, E3: E2K99_17265, E2K99_18535.
(4) CDP-4-dehydro-3,6-dideoxy-D-glucose => CDP-abequose. Reaction R08711.

GDP-DDmanHep biosynthesis, sedoheptulose-7P => GDP-DDmanHep (module M01028, partly present):
(1) Sedoheptulose 7-phosphate <=> D-glycero-alpha-D-manno-Heptose 7-phosphate (R09769, EC 5.3.1.28). Catalysed by D-sedoheptulose 7-phosphate isomerase: E2K99_22610, E2K99_24610.
(2) D-glycero-alpha-D-manno-Heptose 7-phosphate => D-glycero-alpha-D-manno-Heptose 1,7-bisphosphate. Reaction R09770.
(3) D-glycero-alpha-D-manno-Heptose 1,7-bisphosphate => D-glycero-alpha-D-manno-Heptose 1-phosphate. D-glycero-alpha-D-manno-Heptose 1,7-bisphosphate + H2O <=> D-glycero-alpha-D-manno-Heptose 1-phosphate + Orthophosphate (R09771, EC 3.1.3.83). Catalysed by D-glycero-D-manno-heptose 1,7-bisphosphate phosphatase: gmhB.
(4) D-glycero-alpha-D-manno-Heptose 1-phosphate => GDP-D-glycero-alpha-D-manno-heptose. Reaction R09772.

Further reactions:
dTDP-3,4-dioxo-2,6-dideoxy-D-glucose => dTDP-3-amino-2,3,6-trideoxy-4-keto-D-glucose. dTDP-3,4-dioxo-2,6-dideoxy-D-glucose + L-Glutamate <=> dTDP-3-amino-2,3,6-trideoxy-4-keto-D-glucose + 2-Oxoglutarate (R06631, EC 2.6.1.-). Catalysed by dTDP-3-amino-2,3,6-trideoxy-4-keto-D-glucose/dTDP-3-amino-3,4,6-trideoxy-alpha-D-glucose/dTDP-2,6-dideoxy-D-kanosamine transaminase: E2K99_02740.
dTDP-3-oxo-4,6-dideoxy-D-glucose => dTDP-3-amino-3,4,6-trideoxy-D-glucose. dTDP-3-oxo-4,6-dideoxy-D-glucose + L-Glutamate <=> dTDP-3-amino-3,4,6-trideoxy-D-glucose + 2-Oxoglutarate (R06426, EC 2.6.1.106). Catalysed by dTDP-3-amino-2,3,6-trideoxy-4-keto-D-glucose/dTDP-3-amino-3,4,6-trideoxy-alpha-D-glucose/dTDP-2,6-dideoxy-D-kanosamine transaminase: E2K99_02740.
dTDP-3-oxo-2,6-dideoxy-D-glucose <=> dTDP-2,6-dideoxy-D-kanosamine (R08928). Catalysed by dTDP-3-amino-2,3,6-trideoxy-4-keto-D-glucose/dTDP-3-amino-3,4,6-trideoxy-alpha-D-glucose/dTDP-2,6-dideoxy-D-kanosamine transaminase: E2K99_02740.
UDP-glucose => UDP-glucuronate. UDP-glucose + H2O + 2 NAD+ <=> UDP-glucuronate + 2 NADH + 2 H+ (R00286, EC 1.1.1.22). Catalysed by UDPglucose 6-dehydrogenase: E2K99_11635, E2K99_18755.
UDP-N-acetyl-alpha-D-glucosamine <=> UDP-N-acetyl-D-mannosamine (R00420, EC 5.1.3.14). Catalysed by UDP-N-acetylglucosamine 2-epimerase (non-hydrolysing): E2K99_02685, E2K99_14825.
UDP-glucose <=> UDP-alpha-D-galactose (R00291, EC 5.1.3.2). Catalysed by UDP-glucose 4-epimerase: galE (E2K99_10190), galE (E2K99_22565).
alpha-D-Glucose 6-phosphate <=> D-Fructose 6-phosphate (R13199, EC 5.3.1.9). Catalysed by glucose-6-phosphate isomerase: E2K99_05240, E2K99_13270.
N-Acetyl-D-glucosamine => N-Acetyl-alpha-D-glucosamine 1-phosphate. N-Acetyl-D-glucosamine + ATP <=> N-Acetyl-alpha-D-glucosamine 1-phosphate + ADP (R08968, EC 2.7.1.162, 2.7.1.-). Catalysed by N-acetylmuramate 1-kinase: E2K99_03865.
D-Fructose => D-Fructose 6-phosphate. ATP + D-Fructose <=> ADP + D-Fructose 6-phosphate (R00760, EC 2.7.1.4). Catalysed by fructokinase: E2K99_02485.

Modules complete in this genome:
CMP-KDO biosynthesis, ribulose-5P => CMP-KDO (M00063)
UDP-Glc biosynthesis, Glc => UDP-Glc (M00549)
dTDP-L-Rha biosynthesis, Glc-1P => dTDP-L-Rha (M00793)
UDP-GlcNAc biosynthesis, prokaryotes, Fru-6P => UDP-GlcNAc (M00909)
UDP-MurNAc biosynthesis, Fru-6P => UDP-MurNAc (M00995)
UDP-MurNAc biosynthesis, anhMurNAc => UDP-MurNAc (M00996)
GDP-Man biosynthesis, Fru-6P => GDP-Man (M01000)
